AGORA 1.03 Lactococcus garvieae ATCC 49156: Valine, leucine, and isoleucine metabolism
Organism: Lactococcus garvieae ATCC 49156
10 reactions and 15 genes.

reaction | equation | compartment | EC | gene rule | PMID
ILETA: Isoleucine Transaminase | 2-Oxoglutarate + L-isoleucine <-> 3-methyl-2-oxopentanoate + L-glutamate(1-) | cytosol | 2.6.1.42 | 420889.6.peg.1040 | -
OIVD3: 2-oxoisovalerate dehydrogenase (acylating; 3-methyl-2-oxopentanoate) | 3-methyl-2-oxopentanoate + CoA + NAD+ -> 2-methylbutanoyl-CoA(4-) + CO2 + NADH | cytosol | 1.2.1, 1.2.1.25 | unknown gene | -
LEUTA: Leucine Transaminase | 2-Oxoglutarate + L-leucine <-> 4-methyl-2-oxopentanoate + L-glutamate(1-) | cytosol | 2.6.1.42, 2.6.1.6, 2.6.1.67 | 420889.6.peg.1040 | -
OIVD1r: 2-oxoisovalerate dehydrogenase (acylating; 4-methyl-2-oxopentaoate) | 4-methyl-2-oxopentanoate + CoA + NAD+ <-> CO2 + Isovaleryl-CoA + NADH | cytosol | 1.2.1, 1.2.1.25 | unknown gene | -
VALTA: Valine Transaminase | 2-Oxoglutarate + L-valine <-> 3-methyl-2-oxobutanoate + L-glutamate(1-) | cytosol | 2.6.1.42, 2.6.1.6 | 420889.6.peg.1040 | -
OIVD2: 2-oxoisovalerate dehydrogenase (acylating; 3-methyl-2-oxobutanoate) | 3-methyl-2-oxobutanoate + CoA + NAD+ -> CO2 + isobutyryl-CoA(4-) + NADH | cytosol | 1.2.1.25 | - | -
MACCOAT: 2-Methylacetyl-CoA thiolase | 2-methylacetoacetyl-CoA(4-) + CoA -> Acetyl-CoA + Propanoyl-CoA | cytosol | 2.3.1.16, 2.3.1.9 | g.26658.CDS.1563 or g.26658.CDS.1624 or g.26658.CDS.901 or g.26658.CDS.1612 or g.26658.CDS.1002 or g.26658.CDS.1135 or g.26658.CDS.116 or g.26658.CDS.1413 or g.26658.CDS.1440 or g.26658.CDS.1225 or g.26658.CDS.3 or g.26658.CDS.396 or g.26658.CDS.452 | -
ACHBPL: (S)-2-Aceto-2-hydroxybutanoate pyruvate-lyase (carboxylating) | 2-Oxobutanoate + Hydroxy ethyl Thiamin diphosphate <-> (S)-2-Aceto-2-hydroxybutanoate + Thiamine diphosphate | cytosol | - | 420889.6.peg.999 | -
ACLS_a: pyruvatethiamin diphosphate acetaldehydetransferase | H+ + pyruvate + Thiamine diphosphate -> CO2 + Hydroxy ethyl Thiamin diphosphate | cytosol | - | 420889.6.peg.999 | -
ACLS_b: 2-Acetolactate pyruvate-lyase (carboxylating) | (S)-2-Acetolactate + Thiamine diphosphate <-> Hydroxy ethyl Thiamin diphosphate + pyruvate | cytosol | 2.2.1.6 | 420889.6.peg.999 | -